Escherichia coli str. K-12 substr. MG1655 merged with RP_model_1_1 (brsynth/rptools): metacyc:all-trans-farnesol biosynthesis
Organism: Escherichia coli K-12
3 reactions and 2 genes.
The model file names no subsystems; reactions are grouped by the subsystem or pathway that their identifiers have in BiGG, VMH, KEGG or MetaCyc, so a group may be only a fragment of its pathway.

- dimethylallyl diphosphate <=> isopentenyl diphosphate in the cytoplasm. R4D22A370 (EC 5.3.3.2), encoded by IDI_ECOLI.
- (2E)-geranyl diphosphate + isopentenyl diphosphate => diphosphate + (2E,6E)-farnesyl diphosphate in the cytoplasm. R4E5FD3D5 (EC 2.5.1.10), encoded by ISPA_ECOLI.
- dimethylallyl diphosphate + isopentenyl diphosphate => (2E)-geranyl diphosphate + diphosphate in the cytoplasm. RBCEFD4FC (EC 2.5.1.1), encoded by ISPA_ECOLI.